Model Exported from COBRA Toolbox (emilpaulitz/PCM): Alanine, aspartate and glutamate metabolism
Organism: an organism or community that the file does not name
20 reactions and 38 genes.

1. N6-(1,2-dicarboxyethyl)AMP AMP-lyase (fumarate-forming) (R01083), EC 4.3.2.2
   adenylo-succinate -> Adenosine 5-monophosphate + Fumarate  (chloroplast)
   Genes: ATCol_0_1G40840 or ATCol_0_4G30020
   Rhea 16853, 16854; KEGG R01083; MetaNetX MNXR190613

2. 2-(Nomega-L-arginino)succinate arginine-lyase (fumarate-forming) (R01086), EC 4.3.2.1
   N-(L-Arginino)succinate <-> L-Arginine + 2 H+, proton + Fumarate  (chloroplast)
   Genes: ATCol_0_5G18740
   Rhea 24020, 24021; KEGG R01086; MetaNetX MNXR138059

3. L-glutamate:NAD+ oxidoreductase (transaminating) (R00093), EC 1.4.1.14
   NADH + alpha-Ketoglutarate, 2-Oxoglutarate + Glutamine + H+, proton -> NAD+ + 2 Glutamate  (chloroplast)
   Genes: ATCol_0_5G51060
   Rhea 13753, 13754; KEGG R00093; MetaNetX MNXR100289

4. L-Aspartate:2-oxoglutarate aminotransferase (R00355), EC 2.6.1.1
   alpha-Ketoglutarate, 2-Oxoglutarate + Aspartate <-> Glutamate + Oxaloacetate  (chloroplast)
   Genes: ATCol_0_2G27900 or ATCol_0_4G43050
   Rhea 21824, 21825; KEGG R00355; MetaNetX MNXR192556

5. 5-phosphoribosylamine:diphosphate phospho-alpha-D-ribosyltransferase (glutamate-amidating) (R01072), EC 2.4.2.14
   Diphosphate, Pyrophosphate + Glutamate + 5-phospho-beta-D-ribosylaminium <-> H2O, water + Glutamine + 5-Phosphoribosyl 1-pyrophosphate  (chloroplast)
   Genes: ATCol_0_2G22740 or ATCol_0_4G45800 or ATCol_0_4G49700
   Rhea 14905, 14906; KEGG R01072; MetaNetX MNXR188137

6. L-glutamine amidohydrolase (R00256), EC 1.4.7.1, 2.6.1.85, 6.3.4.2, 6.3.5.5
   H2O, water + Glutamine -> Ammonia + Glutamate  (chloroplast)
   Genes: ATCol_0_2G33890 or ATCol_0_2G45610 or ATCol_0_5G12860 or ATCol_0_5G51060
   Rhea 15889, 15890; KEGG R00256; MetaNetX MNXR100030

7. L-glutamate:NADP+ oxidoreductase (deaminating) (R00248), EC 1.4.1.13, 1.4.1.3, 1.4.1.4
   H2O, water + NADP+ + Glutamate <-> NADPH + Ammonia + alpha-Ketoglutarate, 2-Oxoglutarate + H+, proton  (chloroplast)
   Genes: P28998
   Rhea 11612, 11613; KEGG R00248; MetaNetX MNXR100086
   Note: Imported from aragem model, gpr from Uniprot

8. L-glutamate:NADP+ oxidoreductase (transaminating) (R00114), EC 1.4.1.13
   NADPH + alpha-Ketoglutarate, 2-Oxoglutarate + Glutamine + H+, proton -> NADP+ + 2 Glutamate  (chloroplast)
   Genes: ATCol_0_5G51060
   Rhea 15501, 15502; KEGG R00114; MetaNetX MNXR100291

9. L-glutamate:NAD+ oxidoreductase (deaminating) (R00243), EC 1.4.1.14, 1.4.1.2, 1.4.1.3
   H2O, water + NAD+ + Glutamate <-> NADH + Ammonia + alpha-Ketoglutarate, 2-Oxoglutarate + H+, proton  (chloroplast)
   Genes: At5g53460
   Rhea 15133, 15134; KEGG R00243; MetaNetX MNXR144972
   Note: Imported from aragem model, gpr from Uniprot

10. 4-aminobutanoate:2-oxoglutarate aminotransferase (R01648), EC 2.6.1.19
   alpha-Ketoglutarate, 2-Oxoglutarate + H+, proton + 4-Aminobutanoate <-> Glutamate + Succinate semialdehyde  (chloroplast)
   Genes: Potri.016G018500 or Potri.006G020900
   Rhea 23352, 23353; KEGG R01648; MetaNetX MNXR95186
   Note: Evidence and GPR from Uniprot or BRENDA

11. L-glutamate 1-carboxy-lyase (4-aminobutanoate-forming) (R00261), EC 4.1.1.15
   Glutamate + H+, proton -> CO2, carbon dioxide + 4-Aminobutanoate  (chloroplast)
   Genes: Potri.T059300 or Potri.010G100500 or Potri.T059200 or Potri.008G141100 or Potri.004G075300 or Potri.004G075200 or Potri.012G039000
   Rhea 17785, 17786; KEGG R00261; MetaNetX MNXR95942
   Note: Evidence and GPR from Uniprot or BRENDA

12. carbon-dioxide:ammonia ligase (ADP-forming,carbamate-phosphorylating) (R00149), EC 6.3.4.16
   H2O, water + 2 Adenosine 5-triphosphate + CO2, carbon dioxide + Ammonia -> 2 Adenosine 5-diphosphate + Orthophosphate + 3 H+, proton + Carbamoyl phosphate  (chloroplast)
   Genes: At1g29900
   KEGG R00149; MetaNetX MNXR96884
   Note: Imported from aragem model, gpr from Uniprot

13. succinate-semialdehyde:NAD+ oxidoreductase (R00713), EC 1.2.1.16, 1.2.1.24
   H2O, water + NAD+ + Succinate semialdehyde -> NADH + H+, proton + Succinate  (chloroplast)
   Genes: Potri.016G102000 or Potri.010G174000 or Potri.008G081900
   Rhea 13217, 13218; KEGG R00713; MetaNetX MNXR104540
   Note: Evidence and GPR from Uniprot or BRENDA

14. L-Aspartic acid:oxygen oxidoreductase (deaminating) (R00357), EC 1.4.3.16
   H2O, water + O2, oxygen + Aspartate -> Ammonia + Hydrogen peroxide + Oxaloacetate  (chloroplast)
   Genes: ATCol_0_5G22020
   Rhea 19025, 19026; KEGG R00357; MetaNetX MNXR154806

15. Asp aminotransferase (R00400), EC 2.6.1.12
   Oxaloacetate + L-Alanine <-> Pyruvate + Aspartate  (chloroplast)
   Genes: ATCol_0_2G27900 or ATCol_0_4G43050
   Rhea 77347, 77348; KEGG R00400; MetaNetX MNXR96100

16. L-Citrulline:L-aspartate ligase (AMP-forming) (R01954), EC 6.3.4.5
   Adenosine 5-triphosphate + Aspartate + L-Citrulline -> Diphosphate, Pyrophosphate + Adenosine 5-monophosphate + N-(L-Arginino)succinate  (chloroplast)
   Genes: ATCol_0_4G36200
   Rhea 10932, 10933; KEGG R01954; MetaNetX MNXR138060

17. L-aspartate:L-glutamine amido-ligase (AMP-forming) (R00578), EC 6.3.5.4
   H2O, water + Adenosine 5-triphosphate + Aspartate + Glutamine -> Diphosphate, Pyrophosphate + Adenosine 5-monophosphate + Glutamate + H+, proton + L-Asparagine  (chloroplast)
   Rhea 12228, 12229; KEGG R00578; MetaNetX MNXR153021

18. L-asparagine amidohydrolase (R00485), EC 3.5.1.1, 3.5.1.38, 3.5.5.4
   H2O, water + L-Asparagine -> Ammonia + Aspartate  (chloroplast)
   Genes: Potri.004G199600 or Potri.006G207700 or Potri.009G161001 or Potri.016G074200 or Potri.002G122900 or Potri.014G080600 or Potri.012G063400 or Potri.014G022900
   Rhea 21016, 21017; KEGG R00485; MetaNetX MNXR192440
   Note: Evidence and GPR from Uniprot or BRENDA

19. 2-oxoglutaramate amidohydrolase (R00269), EC 3.5.1.111, 3.5.1.3
   H2O, water + 2-Oxoglutaramate -> Ammonia + alpha-Ketoglutarate, 2-Oxoglutarate + H+, proton  (chloroplast)
   Genes: At5g12040
   Rhea 32963, 32964; KEGG R00269; MetaNetX MNXR105306
   Note: Imported from aragem model, gpr from Uniprot

20. 2-oxosuccinamate amidohydrolase (R00348), EC 3.5.1.3
   H2O, water + 2-Oxosuccinamate -> Ammonia + Oxaloacetate + H+, proton  (chloroplast)
   Genes: At5g12040
   Rhea 59412, 59413; KEGG R00348; MetaNetX MNXR106485
   Note: Imported from aragem model, gpr from Uniprot

Genes: ATCol_0_5G51060, ATCol_0_2G33890, ATCol_0_2G45610, ATCol_0_5G12860, ATCol_0_2G27900, ATCol_0_4G43050, ATCol_0_5G22020, ATCol_0_2G22740, ATCol_0_4G45800, ATCol_0_4G49700, ATCol_0_1G40840, ATCol_0_4G30020, ATCol_0_5G18740, ATCol_0_4G36200, At1g29900, P28998, At5g12040, At5g53460, Potri.004G199600, Potri.006G207700, Potri.009G161001, Potri.016G074200, Potri.002G122900, Potri.014G080600, Potri.012G063400, Potri.014G022900, Potri.016G102000, Potri.010G174000, Potri.008G081900, Potri.016G018500, Potri.006G020900, Potri.T059300, Potri.010G100500, Potri.T059200, Potri.008G141100, Potri.004G075300, Potri.004G075200, Potri.012G039000